De Novo Triacylglycerol Biosynthesis TG(a-21:0/a-17:0/i-16:0) (SMP0110543, PW111586)

Organism: Bos taurus
Category: Metabolic
Propagated by homology from PW039224

Summary
A triglyceride (TG, triacylglycerol, TAG, or triacylglyceride) is an ester derived from glycerol and three fatty acids. Triglycerides are the main constituents of body fat in humans and other animals, as well as vegetable fat. They are also present in the blood to enable the bidirectional transference of adipose fat and blood glucose from the liver, and are a major component of human skin oils (Wikipedia). De novo biosynthesis of triglycerides is also known as the phosphatidic acid pathway, and it is mainly associated with the liver and adipose tissue. All membrane-localized enzymes are coloured dark green in the image. First, dihydroxyacetone phosphate (or glycerone phosphate) from glycolysis is used by the cytosolic enzyme glycerol-3-phosphate dehydrogenase [NAD(+)] to synthesize sn-glycerol 3-phosphate. Second, the mitochondrial outer membrane enzyme glycerol-3-phosphate acyltransferase esterifies an acyl-group to the sn-1 position of sn-glycerol 3-phosphate to form 1-acyl-sn-glycerol 3-phosphate (lysophosphatidic acid or LPA). The next three steps are localized to the endoplasmic reticulum membrane. The enzyme 1-acyl-sn-glycerol-3-phosphate acyltransferase converts LPA into phosphatidic acid (1,2-diacyl-sn-glycerol 3-phosphate) by esterifying an acyl-group to the sn-2 position of the glycerol backbone. Next, magnesium-dependent phosphatidate phosphatase catalyzes the conversion of phosphatidic acid into diacylglycerol. Last, the enzyme diacylglycerol O-acyltransferase synthesizes triacylglycerol from diacylglycerol and a fatty acyl-CoA.

Proteins
Glycerol-3-phosphate dehydrogenase [NAD(+)], cytoplasmic (GPD1, Q5EA88); Dihydroxyacetone phosphate acyltransferase (GNPAT, A4IF87); Lipin 1 (LPIN1, E1BPE8); Diacylglycerol O-acyltransferase 1 (DGAT1, Q8MK44); 1-acyl-sn-glycerol-3-phosphate acyltransferase alpha (AGPAT1, Q95JH2)

Metabolites
Anteisoheneicosanoyl-CoA; Anteisoheptadecanoyl-CoA; Coenzyme A; DG(a-21:0/a-17:0/0:0); Dihydroxyacetone phosphate; Glycerol 3-phosphate; Hydrogen Ion; Isohexadecanoyl-CoA; LPA(a-21:0/0:0); NAD; NADH; PA(a-21:0/a-17:0); Phosphate; TG(a-21:0/a-17:0/i-16:0); Water

Steps
1. NADH + Dihydroxyacetone phosphate + Hydrogen Ion => NAD + Glycerol 3-phosphate; catalyst: Glycerol-3-phosphate dehydrogenase [NAD(+)], cytoplasmic (GPD1)
2. Anteisoheneicosanoyl-CoA + Glycerol 3-phosphate => Coenzyme A + LPA(a-21:0/0:0); catalyst: Dihydroxyacetone phosphate acyltransferase (GNPAT)
3. Transport: LPA(a-21:0/0:0) [Mitochondrial Outer Membrane] => LPA(a-21:0/0:0) [Endoplasmic Reticulum Membrane]
4. Anteisoheptadecanoyl-CoA + LPA(a-21:0/0:0) => Coenzyme A + PA(a-21:0/a-17:0); catalyst: 1-acyl-sn-glycerol-3-phosphate acyltransferase alpha (AGPAT1)
5. Water + PA(a-21:0/a-17:0) => DG(a-21:0/a-17:0/0:0) + Phosphate; catalyst: Lipin 1 (LPIN1)
6. DG(a-21:0/a-17:0/0:0) + Isohexadecanoyl-CoA => Coenzyme A + TG(a-21:0/a-17:0/i-16:0); catalyst: Diacylglycerol O-acyltransferase 1 (DGAT1)

Linked pathways
Glycolysis via Dihydroxyacetone phosphate

References
PMID 8944226